Histidine metabolism - Lacticaseibacillus paracasei LOCK919
KEGG pathway lcl00340
Organism: Lacticaseibacillus paracasei LOCK919 (Prokaryotes > Bacteria > Bacilli > Lacticaseibacillus)
Derived from the reference map by orthology, which does not show that the pathway is active here.
Class: Metabolism > Amino acid metabolism

Histidine biosynthesis, PRPP => histidine (module M00026, complete in this genome)
Step 1: 5-Phospho-alpha-D-ribose 1-diphosphate <=> 1-(5-Phospho-D-ribosyl)-ATP. 1-(5-Phospho-D-ribosyl)-ATP + Diphosphate <=> ATP + 5-Phospho-alpha-D-ribose 1-diphosphate (R01071, EC 2.4.2.17). Catalysed by ATP phosphoribosyltransferase: LOCK919_1609; ATP phosphoribosyltransferase regulatory subunit: LOCK919_1610.
Step 2: 1-(5-Phospho-D-ribosyl)-ATP => Phosphoribosyl-AMP. 1-(5-Phospho-D-ribosyl)-ATP + H2O <=> Phosphoribosyl-AMP + Diphosphate (R04035, EC 3.6.1.31). Catalysed by phosphoribosyl-ATP pyrophosphohydrolase: LOCK919_1602.
Step 3: Phosphoribosyl-AMP => 5-(5-Phospho-D-ribosylaminoformimino)-1-(5-phosphoribosyl)-imidazole-4-carboxamide. Phosphoribosyl-AMP + H2O <=> 5-(5-Phospho-D-ribosylaminoformimino)-1-(5-phosphoribosyl)-imidazole-4-carboxamide (R04037, EC 3.5.4.19). Catalysed by phosphoribosyl-AMP cyclohydrolase: LOCK919_1603.
Step 4: 5-(5-Phospho-D-ribosylaminoformimino)-1-(5-phosphoribosyl)-imidazole-4-carboxamide <=> N-(5'-Phospho-D-1'-ribulosylformimino)-5-amino-1-(5''-phospho-D-ribosyl)-4-imidazolecarboxamide (R04640, EC 5.3.1.16). Catalysed by phosphoribosylformimino-5-aminoimidazole carboxamide ribotide isomerase: LOCK919_1605.
Step 5: N-(5'-Phospho-D-1'-ribulosylformimino)-5-amino-1-(5''-phospho-D-ribosyl)-4-imidazolecarboxamide => D-erythro-1-(Imidazol-4-yl)glycerol 3-phosphate. N-(5'-Phospho-D-1'-ribulosylformimino)-5-amino-1-(5''-phospho-D-ribosyl)-4-imidazolecarboxamide + L-Glutamine <=> D-erythro-1-(Imidazol-4-yl)glycerol 3-phosphate + 1-(5'-Phosphoribosyl)-5-amino-4-imidazolecarboxamide + L-Glutamate (R04558, EC 4.3.2.10). Catalysed by imidazole glycerol-phosphate synthase subunit HisF: LOCK919_1604; imidazole glycerol-phosphate synthase subunit HisH: LOCK919_1606.
Step 6: D-erythro-1-(Imidazol-4-yl)glycerol 3-phosphate => 3-(Imidazol-4-yl)-2-oxopropyl phosphate. D-erythro-1-(Imidazol-4-yl)glycerol 3-phosphate <=> 3-(Imidazol-4-yl)-2-oxopropyl phosphate + H2O (R03457, EC 4.2.1.19). Catalysed by imidazoleglycerol-phosphate dehydratase: LOCK919_1607.
Step 7: 3-(Imidazol-4-yl)-2-oxopropyl phosphate <=> L-Histidinol phosphate. L-Histidinol phosphate + 2-Oxoglutarate <=> 3-(Imidazol-4-yl)-2-oxopropyl phosphate + L-Glutamate (R03243, EC 2.6.1.9). Catalysed by histidinol-phosphate aminotransferase: LOCK919_1601, LOCK919_1611.
Step 8: L-Histidinol phosphate => L-Histidinol. L-Histidinol phosphate + H2O <=> L-Histidinol + Orthophosphate (R03013, EC 3.1.3.15). Catalysed by histidinol-phosphatase (PHP family): LOCK919_1387.
Step 9: L-Histidinol => L-Histidinal. L-Histidinol + NAD+ <=> L-Histidinal + NADH + H+ (R03012, EC 1.1.1.23). Catalysed by histidinol dehydrogenase: LOCK919_1608.
Step 10: L-Histidinal => L-Histidine. L-Histidinal + H2O + NAD+ <=> L-Histidine + NADH + H+ (R01163, EC 1.1.1.23). Catalysed by histidinol dehydrogenase: LOCK919_1608.

Modules complete in this genome
- Histidine biosynthesis, PRPP => histidine (M00026)
